Glycerolipid metabolism in an organism or community that the file does not name
Subsystem of marinum_protein (tomstoten/bionetwork_project), a genome-scale metabolic model of an organism or community that the file does not name. It holds 6 reactions and 8 genes.
The model file names no subsystems; reactions are grouped by the subsystem or pathway that their identifiers have in BiGG, VMH, KEGG or MetaCyc, so a group may be only a fragment of its pathway.
The model names genes by KEGG entries, such as hcr:X271_00338. These are probably homologs, not this organism's own genes.

- 1,2-Diacyl-sn-glycerol + ATP ⇌ ADP + H+ + 1,2-diacyl-sn-glycerol 3-phosphate in the cytosol. ATP:1,2-diacylglycerol 3-phosphotransferase (EC 2.7.1.107), encoded by hcr:X271_00338 or apr:Apre_0330.
- CoA + 2 H+ + 1,2-diacyl-sn-glycerol 3-phosphate ⇌ 1-Acyl-sn-glycerol 3-phosphate + Acyl-CoA in the cytosol. Acyl-Coa:1-Acyl-Sn-Glycerol-3-Phosphate 2-O-Acyltransferase (EC 2.3.1.51), encoded by mhr:MHR_0416.
- Glycerol-3-phosphate + Acyl-CoA + H+ ⇌ CoA + 1-Acyl-sn-glycerol 3-phosphate in the cytosol. acyl-CoA:sn-glycerol-3-phosphate 1-O-acyltransferase (EC 2.3.1.15), encoded by mmo:MMOB4120 or mhr:MHR_0429.
- Glycerol-3-phosphate + H2O → Glycerol + Phosphate in the cytosol. Sn-Glycerol-3-Phosphate Phosphohydrolase (EC 3.1.3.21), encoded by vig:BKP57_15180.
- Glyceride + H2O ⇌ Carboxylic acid + H+ + Glycerol in the cytosol. Monoacylglycerol Acylhydrolase (EC 3.1.1.23, 3.1.1.79), encoded by hpk:Hprae_1184.
- D-Glyceraldehyde + H2O + NAD → Glycerate + NADH + 2 H+ in the cytosol. D-Glyceraldehyde:Nad+ Oxidoreductase (EC 1.2.1.3), encoded by miw:EER00_00720.